SRR9274793.asm1 (Gibbons-Lab/2021_microbiome_course_data): Lipid Metabolism
Organism: an organism or community that the file does not name
7 reactions and 3 genes.
The model file names no subsystems; reactions are grouped by the subsystem or pathway that their identifiers have in BiGG, VMH, KEGG or MetaCyc, so a group may be only a fragment of its pathway.

reaction | equation | compartment | EC | gene rule | PMID
Transport by Glut-5 Transporter into Extracellular Space | D-Glucarate [extracellular space] ⇌ D-Glucarate [cytosol] | several | - | - | -
Glycerate kinase | ATP + (R)-Glycerate → 3-Phospho-D-glycerate + ADP + H+ | cytosol | - | k141_114_7 | -
Glycerophosphodiester phosphodiesterase (Glycerophosphocholine) | Sn-Glycero-3-phosphocholine + H2O → Choline + Glycerol 3-phosphate + H+ | extracellular space | - | k141_24_39 | -
Glycerophosphodiester phosphodiesterase (Glycerophosphoethanolamine) | Glycerophosphoglycerol + H2O → Glycerol 3-phosphate + Glycerol + H+ | extracellular space | - | k141_24_39 | -
Glycerophosphodiester phosphodiesterase (Glycerophosphoserine) | Glycerophosphoserine + H2O → Glycerol 3-phosphate + H+ + L-Serine | extracellular space | - | k141_24_39 | -
Glycerophosphodiester phosphodiesterase (Glycerophosphoglycerol) | Glycerophosphoglycerol [extracellular space] + H2O [cytosol] → Glycerol 3-phosphate [cytosol] + Glycerol [cytosol] + H+ [cytosol] | several | - | k141_24_39 | -
NAD diphosphatase, peroxisomal | H2O + Nicotinamide adenine dinucleotide ⇌ AMP + NMN + 2 H+ | cytosol | - | k141_104_8 | -

Genes: k141_114_7, k141_24_39, k141_104_8